The Consensus Genome-Scale Metabolic Model of Yeast (hongzhonglu/digital_cell_course): Lysine biosynthesis
Organism: Saccharomyces cerevisiae S288C
16 reactions and 15 genes.

- ATP + L-aspartate -> 4-phospho-L-aspartate + ADP in the cytoplasm. aspartate kinase (EC 2.7.2.4), encoded by HOM3 [YER052C]. PMID 9315655.
- 4-phospho-L-aspartate + H+ + NADPH -> L-aspartate 4-semialdehyde + NADP(+) + phosphate in the cytoplasm. aspartate-semialdehyde dehydrogenase (EC 1.2.1.11), encoded by HOM2 [YDR158W]. PMID 2570346.
- H+ + L-aspartate 4-semialdehyde + NADH -> L-homoserine + NAD in the cytoplasm. homoserine dehydrogenase (NADH) (EC 1.1.1.3), encoded by HOM6 [YJR139C]. PMID 8500624, 11341914.
- H+ + L-aspartate 4-semialdehyde + NADPH -> L-homoserine + NADP(+) in the cytoplasm. homoserine dehydrogenase (NADP) (EC 1.1.1.3), encoded by HOM6 [YJR139C]. PMID 8500624.
- 2-oxoglutarate + acetyl-CoA + H2O -> CoA + H+ + homocitrate in the nucleus. homocitrate synthase (EC 2.3.3.14), encoded by LYS21 [YDL131W] or LYS20 [YDL182W].
- 2-oxoglutarate + acetyl-CoA + H2O -> CoA + H+ + homocitrate in the mitochondrion. homocitrate synthase (EC 2.3.3.14), encoded by LYS21 [YDL131W] or LYS20 [YDL182W].
- homocitrate <-> but-1-ene-1,2,4-tricarboxylic acid + H2O in the mitochondrion. 2-methylcitrate dehydratase (EC 4.2.1.36), encoded by LYS4 [YDR234W]. PMID 5908136.
- but-1-ene-1,2,4-tricarboxylic acid + H2O <-> homoisocitrate in the mitochondrion. homoacontinate hydratase (EC 4.2.1.36), encoded by ACO2 [YJL200C] or LYS4 [YDR234W]. PMID 2507177.
- homoisocitrate + NAD -> 2-oxoadipic acid + CO2 + H+ + NADH in the mitochondrion. homoisocitrate dehydrogenase (EC 1.1.1.87), encoded by LYS12 [YIL094C]. PMID 10714900.
- 2-oxoadipic acid + L-glutamate <-> 2-oxoglutarate + L-2-aminoadipate in the cytoplasm. 2-aminoadipate transaminase (EC 2.6.1.39, 2.6.1.57, 2.6.1.7), encoded by YER152C or ARO8 [YGL202W] or BNA3 [YJL060W]. PMID 10714900, 19342587.
- 2-oxoglutarate + L-phenylalanine <-> keto-phenylpyruvate + L-glutamate in the cytoplasm. phenylalanine transaminase (EC 2.6.1.39, 2.6.1.57), encoded by ARO8 [YGL202W]. PMID 9491082, 9491083.
- H+ + L-allysine + L-glutamate + NADPH -> H2O + L-saccharopine + NADP(+) in the cytoplasm. saccharopine dehydrogenase (NADP, L-glutamate forming) (EC 1.5.1.10), encoded by LYS9 [YNR050C]. PMID 3123231.
- H2O + L-saccharopine + NAD -> 2-oxoglutarate + H+ + L-lysine + NADH in the cytoplasm. saccharopine dehydrogenase (NAD, L-lysine forming) (EC 1.5.1.7), encoded by LYS1 [YIR034C]. PMID 3928261.
- 2-oxoglutarate + L-tryptophan -> indole-3-pyruvate + L-glutamate in the cytoplasm. tryptophan transaminase (EC 2.6.1.39, 2.6.1.57), encoded by ARO8 [YGL202W]. PMID 9491082, 9491083.
- 3-(4-hydroxyphenyl)pyruvate + L-glutamate <-> 2-oxoglutarate + L-tyrosine in the cytoplasm. tyrosine transaminase (EC 2.6.1.39, 2.6.1.57), encoded by ARO8 [YGL202W]. PMID 9491082, 9491083.
- ATP + H+ + L-2-aminoadipate + NADPH -> AMP + diphosphate + L-allysine + NADP(+) in the cytoplasm. L-aminoadipate-semialdehyde dehydrogenase (NADPH) (EC 1.2.1.31, 1.2.1.95, 2.7.8.7), encoded by LYS2 [YBR115C] and LYS5 [YGL154C]. PMID 3928261.